AGORA2 Staphylococcus aureus subsp aureus T0131: Alanine and aspartate metabolism
Organism: Staphylococcus aureus subsp aureus T0131
8 reactions and 8 genes.

1. L-alanine dehydrogenase (ALAD_L), EC 1.4.1.1
   L-alanine + H2O + NAD+ => H+ + NADH + Ammonium + Pyruvate  (cytosol)
   Genes: 1006543.3.1408.peg or 1006543.3.1678.peg

2. Alanine Racemase (ALAR), EC 5.1.1.1
   L-alanine <=> D-alanine  (cytosol)
   Genes: 1006543.3.2051.peg
   Rhea 20252; KEGG R00401; MetaNetX MNXR95693

3. D-alanine--D-alanine ligase (EC 6.3.2.4) (ALAALA)
   2 D-alanine + ATP => ADP + D-Alanyl-D-alanine + H+ + phosphate  (cytosol)
   MetaNetX MNXR614

4. Argininosuccinate Lyase (ARGSL), EC 4.3.2.1
   N(omega)-(L-Arginino)succinate <=> L-arginine + Fumarate  (cytosol)
   Genes: 1006543.3.1879_25.peg or 1006543.3.916_26.peg
   Rhea 24023; KEGG R01086; MetaNetX MNXR95948

5. Argininosuccinate Synthase (ARGSS), EC 6.3.4.5
   L-aspartate + ATP + L-citrulline => AMP + N(omega)-(L-Arginino)succinate + H+ + Diphosphate  (cytosol)
   Genes: 1006543.3.917_23.peg
   Rhea 10935; KEGG R01954; MetaNetX MNXR95949

6. Asparagine Synthase (Glutamine-Hydrolysing) (ASNS1), EC 6.3.5.4
   L-aspartate + ATP + L-glutamine + H2O => AMP + L-asparagine + L-glutamate + H+ + Diphosphate  (cytosol)
   Rhea 12231; KEGG R00578; MetaNetX MNXR96059

7. L-Asparagine Amidohydrolase / Cyanoamino Acid Metabolism / Nitrogen Metabolism Ec:3.5.1.1 Ec:3.5.1.38 (r0127)
   L-asparagine + H2O => L-aspartate + Ammonium  (cytosol)
   Genes: 1006543.3.1447_15.peg
   MetaNetX MNXR81754

8. Aspartate Transaminase (ASPTA), EC 2.6.1.1
   2-Oxoglutarate + L-aspartate <=> L-glutamate + Oxaloacetate  (cytosol)
   Genes: 1006543.3.1908.peg
   Rhea 21827; KEGG R00355; MetaNetX MNXR96079

Genes: 1006543.3.1408.peg, 1006543.3.1678.peg, 1006543.3.2051.peg, 1006543.3.1879_25.peg, 1006543.3.916_26.peg, 1006543.3.917_23.peg, 1006543.3.1908.peg, 1006543.3.1447_15.peg